The Consensus Genome-Scale Metabolic Model of Yeast (hongzhonglu/digital_cell_course): Fatty acid biosynthesis
Organism: Saccharomyces cerevisiae S288C
21 reactions and 9 genes.

1. acetyl-CoA ACP transacylase
   acetyl-CoA + ACP1 ⇌ acetyl-ACP + CoA  (mitochondrion)
   Genes: ACP1 [YKL192C]
   Evidence: PMID 15387819

2. acetyl-CoA carboxylase, reaction, EC 6.3.4.14
   acetyl-CoA + ATP + bicarbonate → ADP + H+ + malonyl-CoA + phosphate  (cytoplasm)
   Genes: BPL1 [YDL141W] and ACC1 [YNR016C]

3. fatty-acyl-CoA synthase (n-C16:0CoA), EC 2.3.1.86
   acetyl-CoA + 21 H+ + 7 malonyl-CoA + 14 NADPH → 7 CO2 + 7 CoA + 7 H2O + 14 NADP(+) + palmitoyl-CoA  (cytoplasm)
   Genes: FAS1 [YKL182W] and FAS2 [YPL231W]
   Evidence: PMID 22345606

4. fatty-acyl-CoA synthase (n-C18:0CoA), EC 2.3.1.86
   acetyl-CoA + 24 H+ + 8 malonyl-CoA + 16 NADPH → 8 CO2 + 8 CoA + 8 H2O + 16 NADP(+) + stearoyl-CoA  (cytoplasm)
   Genes: FAS1 [YKL182W] and FAS2 [YPL231W]
   Evidence: PMID 22345606

5. fatty-acid--CoA ligase (dodecanoate), ER membrane, EC 6.2.1.3
   CoA + ATP + laurate ⇌ lauroyl-CoA + AMP + diphosphate  (endoplasmic reticulum membrane)
   Genes: FAA1 [YOR317W]
   Evidence: PMID 22345606

6. fatty-acid--CoA ligase (tetradecanoate), ER membrane, EC 6.2.1.3
   CoA + ATP + myristate ⇌ myristoyl-CoA + AMP + diphosphate  (endoplasmic reticulum membrane)
   Genes: FAA4 [YMR246W] or FAA1 [YOR317W]
   Evidence: PMID 22345606

7. fatty-acid--CoA ligase (hexadecanoate), ER membrane, EC 6.2.1.3
   CoA + ATP + palmitate ⇌ palmitoyl-CoA + AMP + diphosphate  (endoplasmic reticulum membrane)
   Genes: FAA4 [YMR246W] or FAA1 [YOR317W]
   Evidence: PMID 22345606

8. fatty-acid--CoA ligase (hexadecenoate), ER membrane, EC 6.2.1.3
   CoA + ATP + palmitoleate ⇌ palmitoleoyl-CoA(4-) + AMP + diphosphate  (endoplasmic reticulum membrane)
   Genes: FAA4 [YMR246W] or FAA1 [YOR317W]
   Evidence: PMID 22345606

9. fatty-acid--CoA ligase (octadecanoate), ER membrane, EC 6.2.1.3
   CoA + ATP + stearate ⇌ stearoyl-CoA + AMP + diphosphate  (endoplasmic reticulum membrane)
   Genes: FAA4 [YMR246W] or FAA1 [YOR317W]
   Evidence: PMID 22345606

10. fatty-acid--CoA ligase (octadecenoate), ER membrane, EC 6.2.1.3
   CoA + ATP + oleate ⇌ oleoyl-CoA + AMP + diphosphate  (endoplasmic reticulum membrane)
   Genes: FAA4 [YMR246W] or FAA1 [YOR317W]
   Evidence: PMID 22345606

11. fatty-acid--CoA ligase (dodecanoate), lipid particle, EC 6.2.1.3
   CoA + ATP + laurate ⇌ diphosphate + AMP + lauroyl-CoA  (lipid particle)
   Genes: FAA1 [YOR317W]
   Evidence: PMID 22345606

12. fatty-acid--CoA ligase (tetradecanoate), lipid particle, EC 6.2.1.3
   CoA + ATP + myristate ⇌ diphosphate + AMP + myristoyl-CoA  (lipid particle)
   Genes: FAA4 [YMR246W] or FAA1 [YOR317W]
   Evidence: PMID 22345606

13. fatty-acid--CoA ligase (hexadecanoate), lipid particle, EC 6.2.1.3
   CoA + ATP + palmitate ⇌ diphosphate + AMP + palmitoyl-CoA  (lipid particle)
   Genes: FAA4 [YMR246W] or FAA1 [YOR317W]
   Evidence: PMID 22345606

14. fatty-acid--CoA ligase (hexadecenoate), lipid particle, EC 6.2.1.3
   CoA + ATP + palmitoleate ⇌ diphosphate + AMP + palmitoleoyl-CoA(4-)  (lipid particle)
   Genes: FAA4 [YMR246W] or FAA1 [YOR317W]
   Evidence: PMID 22345606

15. fatty-acid--CoA ligase (octadecanoate), lipid particle, EC 6.2.1.3
   CoA + ATP + stearate ⇌ diphosphate + AMP + stearoyl-CoA  (lipid particle)
   Genes: FAA4 [YMR246W] or FAA1 [YOR317W]
   Evidence: PMID 22345606

16. fatty-acid--CoA ligase (octadecenoate), lipid particle, EC 6.2.1.3
   CoA + ATP + oleate ⇌ diphosphate + AMP + oleoyl-CoA  (lipid particle)
   Genes: FAA4 [YMR246W] or FAA1 [YOR317W]
   Evidence: PMID 22345606

17. fatty-acid--CoA ligase (arachidate), cell envelope, EC 6.2.1.3
   ATP + CoA + arachidate ⇌ AMP + diphosphate + icosanoyl-CoA  (cell envelope)
   Genes: FAA3 [YIL009W]
   Evidence: PMID 22345606

18. fatty-acid--CoA ligase (behenate), cell envelope, EC 6.2.1.3
   ATP + CoA + behenate ⇌ AMP + diphosphate + docosanoyl-CoA  (cell envelope)
   Genes: FAA3 [YIL009W]
   Evidence: PMID 22345606

19. fatty-acid--CoA ligase (lignoceric acid), cell envelope, EC 6.2.1.3
   ATP + CoA + lignoceric acid ⇌ AMP + diphosphate + tetracosanoyl-CoA  (cell envelope)
   Genes: FAA3 [YIL009W]
   Evidence: PMID 22345606

20. fatty-acid--CoA ligase (cerotic acid), cell envelope, EC 6.2.1.3
   ATP + CoA + cerotic acid ⇌ AMP + diphosphate + hexacosanoyl-CoA  (cell envelope)
   Genes: FAA3 [YIL009W]
   Evidence: PMID 22345606

21. long-chain-fatty-acid---CoA ligase, EC 6.2.1.3
   ATP + CoA + (9Z,12Z)-octadecadienoate → AMP + diphosphate + trans-2,cis-9-octadecadienoyl-CoA  (cytoplasm)
   Genes: FAA1 [YOR317W] or FAA2 [YER015W] or FAA4 [YMR246W] or FAA3 [YIL009W]
   Note: metabolites observed in metabolomics data (PR #156)